3C02 (sirno/niche_expansion_data): Aromatic Compound degradation
Organism: an organism or community that the file does not name
3 reactions and 1 gene.
The model file names no subsystems; reactions are grouped by the subsystem or pathway that their identifiers have in BiGG, VMH, KEGG or MetaCyc, so a group may be only a fragment of its pathway.

reaction | equation | compartment | EC | gene rule | PMID
P-cresol methylhydroxylase (membrane bound, enzyme) | H2O + P-Cresol + 2 Periplasmic cytochromes c type oxidized => 2 H+ + 4-Hydroxy-benzyl alcohol + 2 Periplasmic cytochromes c type - reduced | periplasm | - | - | -
Succinyl:benzoate CoA transferase | 4 H+ + Succinyl-CoA + Benzoate <=> Succinate + Benzoyl-CoA | cytosol | - | SEED_fig_666_1483_peg_218 | -
Succinyl:4-hydroxybenzoate CoA transferase | 4-Hydroxybenzoate + Succinyl-CoA <=> Succinate + 4 hydroxybenoyl CoA | cytosol | - | SEED_fig_666_1483_peg_218 | -